One subsystem of Model Exported from COBRA Toolbox (emilpaulitz/PCM), a genome-scale metabolic model of an organism or community that the file does not name: 6 reactions and 3 genes.

- Adenosine 5-triphosphate + Carbamate + 3.20594 prot_G00080 => Adenosine 5-diphosphate + H+, proton + Carbamoyl phosphate in the chloroplast. ATP:carbamate phosphotransferase (EC 6.3.5.5), encoded by ATYo_0_1G36900.
- Adenosine 5-diphosphate + H+, proton + Carbamoyl phosphate + 3.20594 prot_G00080 => Adenosine 5-triphosphate + Carbamate in the chloroplast. ATP:carbamate phosphotransferase (reversible) (EC 6.3.5.5), encoded by ATYo_0_1G36900.
- Adenosine 5-triphosphate + Carbamate + 1.25706 prot_G00931 => Adenosine 5-diphosphate + H+, proton + Carbamoyl phosphate in the chloroplast. ATP:carbamate phosphotransferase (EC 6.3.5.5), encoded by ATYo_0_3G36730.
- Adenosine 5-diphosphate + H+, proton + Carbamoyl phosphate + 1.25706 prot_G00931 => Adenosine 5-triphosphate + Carbamate in the chloroplast. ATP:carbamate phosphotransferase (reversible) (EC 6.3.5.5), encoded by ATYo_0_3G36730.
- L-Ornithine + Carbamoyl phosphate + 0.0126844 prot_G00177 => Orthophosphate + L-Citrulline in the chloroplast. Carbamoyl-phosphate:L-ornithine carbamoyltransferase (EC 2.1.3.3), encoded by ATYo_0_1G67700.
- Orthophosphate + L-Citrulline + 0.105704 prot_G00177 => L-Ornithine + Carbamoyl phosphate in the chloroplast. Carbamoyl-phosphate:L-ornithine carbamoyltransferase (reversible) (EC 2.1.3.3), encoded by ATYo_0_1G67700.

Genes: ATYo_0_1G36900, ATYo_0_3G36730, ATYo_0_1G67700

Subsystem: MetaCyc:L-citrulline degradation